Pentose and glucuronate interconversions in Lactiplantibacillus plantarum AY01
Subsystem of Lactobacillus plantarum AY01 (Tjmoutinho/Lactobacillus), a genome-scale metabolic model of Lactiplantibacillus plantarum AY01. It holds 16 reactions and 21 genes.
The model file names no subsystems; reactions are grouped by the subsystem or pathway that their identifiers have in BiGG, VMH, KEGG or MetaCyc, so a group may be only a fragment of its pathway.

- NAD + Xylitol ⇌ NADH + H+ + D-Lyxulose in the cytosol. Xylitol:NAD+ 2-oxidoreductase (D-xylulose-forming) (EC 1.1.1.9), encoded by 1358413_._3_._peg_._1806.
- Xylose ⇌ D-Lyxulose in the cytosol. D-xylose aldose-ketose-isomerase (EC 5.3.1.5), encoded by 1358413_._3_._peg_._3057.
- ATP + D-Ribulose ⇌ ADP + H+ + D-Ribulose5-phosphate in the cytosol. ATP:D-ribulose 5-phosphotransferase (EC 2.7.1.16, 2.7.1.47), encoded by 1358413_._3_._peg_._2 or 1358413_._3_._peg_._620.
- UTP + Glucose-1-phosphate ⇌ PPi + UDP-glucose in the cytosol. UTP:alpha-D-glucose-1-phosphate uridylyltransferase (EC 2.7.7.9), encoded by 1358413_._3_._peg_._1439.
- D-Galacturonate ⇌ D-Tagaturonate in the cytosol. D-Galacturonate aldose-ketose-isomerase (EC 5.3.1.12), encoded by 1358413_._3_._peg_._46.
- ATP + L-Lyxulose ⇌ ADP + H+ + L-Xylulose 1-phosphate in the cytosol. ATP:L-xylulose 1-phosphotransferase (EC 2.7.1.5), encoded by 1358413_._3_._peg_._68.
- L-Xylulose 1-phosphate ⇌ Glycerone-phosphate + Glycolaldehyde in the cytosol. L-xylulose 1-phosphate glycolaldehyde-lyase (glycerone-phosphate-forming) (EC 4.1.2.19), encoded by 1358413_._3_._peg_._3164 or 1358413_._3_._peg_._7.
- NAD + D-Mannonate ⇌ NADH + H+ + D-Fructuronate in the cytosol. D-Mannonate:NAD+ 5-oxidoreductase (EC 1.1.1.57), encoded by 1358413_._3_._peg_._34.
- Glucuronate ⇌ D-Fructuronate in the cytosol. D-glucuronate aldose-ketose-isomerase (EC 5.3.1.12), encoded by 1358413_._3_._peg_._46.
- NADP + L-Lyxitol ⇌ NADPH + H+ + L-Arabinose in the cytosol. L-Arabitol:NADP+ 1-oxidoreductase (EC 1.1.1.21), encoded by 1358413_._3_._peg_._2523 or 1358413_._3_._peg_._641.
- L-Arabinose ⇌ L-Ribulose in the cytosol. L-Arabinose aldose-ketose-isomerase (EC 5.3.1.4), encoded by 1358413_._3_._peg_._4 or 1358413_._3_._peg_._2973.
- ATP + L-Ribulose ⇌ ADP + H+ + L-ribulose-5-phosphate in the cytosol. ATP:L-ribulose 5-phosphotransferase (EC 2.7.1.16), encoded by 1358413_._3_._peg_._2.
- L-ribulose-5-phosphate ⇌ D-Xylulose5-phosphate in the cytosol. L-ribulose-5-phosphate 4-epimerase (EC 5.1.3.4), encoded by 1358413_._3_._peg_._3.
- L-ribulose-5-phosphate ⇌ L-Xylulose 5-phosphate in the cytosol. L-ribulose-5-phosphate 3-epimerase (EC 5.-.-.-, 5.1.3.1, 5.1.3.22), encoded by 1358413_._3_._peg_._1731 or 1358413_._3_._peg_._248 or 1358413_._3_._peg_._299.
- D-Mannonate → H2O + 2-keto-3-deoxygluconate in the cytosol. D-mannonate hydro-lyase (EC 4.2.1.8), encoded by 1358413_._3_._peg_._33.
- NAD + 2-keto-3-deoxygluconate ⇌ NADH + H+ + 2,5-Diketo-3-deoxy-D-gluconate in the cytosol. 2-Dehydro-3-deoxy-D-gluconate:NAD+ 5-oxidoreductase (EC 1.1.1.125, 1.1.1.127), encoded by (1358413_._3_._peg_._16 or 1358413_._3_._peg_._90) or (1358413_._3_._peg_._16 or 1358413_._3_._peg_._90).